Organism: Megamonas funiformis
Category: Metabolite Pathway / Metabolic
Propagated by homology from SMP0653534

## Summary
The metabolism of 1-Acyl-sn-glycero-3-phosphoethanolamine compounds represents a tightly coordinated sequence of biosynthetic and degradative processes that connect lipid metabolism with central carbon pathways such as glycolysis. The pathway typically begins with the formation of glycerol 3-phosphate, generated through the NADPH-dependent reduction of dihydroxyacetone phosphate (DHAP) by glycerol-3-phosphate dehydrogenase, linking the lipid pathway to glycolytic intermediates. This glycerol 3-phosphate then serves as a foundational scaffold for phospholipid biosynthesis. In the first acylation step, glycerol-3-phosphate acyltransferase transfers an acyl group from a corresponding acyl-CoA (such as lauroyl-, myristoyl-, or palmitoyl-CoA) to the sn-1 position, producing a lysophosphatidic acid (LysoPA) species. A second acyl chain, typically unsaturated, is added at the sn-2 position by 1-acylglycerol-3-phosphate O-acyltransferase, forming a fully acylated phosphatidic acid (PA). This PA is then activated by CDP-diglyceride synthetase using cytidine triphosphate (CTP) to yield CDP-diacylglycerol (CDP-DG), a key intermediate in the biosynthesis of phospholipids. Through the action of phosphatidylserine synthase, L-serine is incorporated to form phosphatidylserine (PS), which is subsequently decarboxylated by phosphatidylserine decarboxylase to produce phosphatidylethanolamine (PE). This PE can then undergo N-acylation of its ethanolamine headgroup, catalyzed by phospholipase A1, which transfers an additional acyl group (often saturated) from an acyl-CoA to form 1-Acyl-sn-glycero-3-phosphoethanolamine (N-acyl-PE). At this point, the N-acyl-PE molecule may function as a membrane-associated signaling or structural lipid. However, it can also be routed back into central metabolism. Glycerophosphoryl diester phosphodiesterase hydrolyzes the compound to yield 1-acyl-sn-glycerol 3-phosphate, ethanolamine, and a proton. The liberated ethanolamine is further catabolized by ethanolamine ammonia-lyase, which converts it into acetaldehyde and ammonia. Acetaldehyde is then oxidized by acetaldehyde dehydrogenase in the presence of NAD⁺ and Coenzyme A to form acetyl-CoA, a core metabolic intermediate that feeds directly into the TCA cycle or glycolysis via the acetyl-CoA.

Pathway: 2-Acyl-sn-glycero-3-phosphoglycerol (N-C14:1) metabolism (SMP0684937)